Geraniol degradation in Lactobacillus amylolyticus DSM 11664
Subsystem of Lactobacillus amylolyticus DSM 11664 (Tjmoutinho/Lactobacillus), a genome-scale metabolic model of Lactobacillus amylolyticus DSM 11664. It holds 3 reactions and 1 gene.
The model file names no subsystems; reactions are grouped by the subsystem or pathway that their identifiers have in BiGG, VMH, KEGG or MetaCyc, so a group may be only a fragment of its pathway.

1. rxn07875 (rxn07875_c), EC 1.2.1.-, 1.2.1.86
   H2O + NAD + Geranial ⇌ NADH + 2 H+ + Geranic acid  (cytosol)
   Genes: 585524_._9_._peg_._1435

2. rxn07876 (rxn07876_c), EC 1.2.1.-
   H2O + NAD + (R)-(+)-Citronellal ⇌ NADH + 2 H+ + Citronellate  (cytosol)
   Genes: 585524_._9_._peg_._1435

3. rxn07885 (rxn07885_c), EC 1.2.1.-
   H2O + NAD + (S)-(-)-Citronellal ⇌ NADH + 2 H+ + Citronellate  (cytosol)
   Genes: 585524_._9_._peg_._1435